One subsystem of B_wexlerae (DriesClose/Validation-PaRMMoSaHN), a genome-scale metabolic model of an organism or community that the file does not name: 10 reactions and 1 gene.

- NAD + (S)-3-Hydroxyhexadecanoyl-CoA <-> H+ + NADH + 3-Oxopalmitoyl-CoA in the cytosol. (S)-3-Hydroxyhexadecanoyl-CoA:NAD+ oxidoreductase (EC 1.1.1.211), encoded by KMAKEL_15475.
- NAD + (S)-3-Hydroxydodecanoyl-CoA <-> H+ + NADH + 3-Oxododecanoyl-CoA in the cytosol. (S)-3-Hydroxydodecanoyl-CoA:NAD+ oxidoreductase (EC 1.1.1.211), encoded by KMAKEL_15475.
- NAD + (S)-Hydroxydecanoyl-CoA <-> H+ + NADH + 3-Oxodecanoyl-CoA in the cytosol. (S)-Hydroxydecanoyl-CoA:NAD+ oxidoreductase (EC 1.1.1.211), encoded by KMAKEL_15475.
- NAD + (S)-Hydroxyoctanoyl-CoA <-> H+ + NADH + 3-Oxooctanoyl-CoA in the cytosol. (S)-Hydroxyoctanoyl-CoA:NAD+ oxidoreductase (EC 1.1.1.211), encoded by KMAKEL_15475.
- NAD + (S)-Hydroxyhexanoyl-CoA <-> H+ + NADH + 3-Oxohexanoyl-CoA in the cytosol. (S)-Hydroxyhexanoyl-CoA:NAD+ oxidoreductase (EC 1.1.1.211), encoded by KMAKEL_15475.
- NAD + (S)-3-Hydroxyacyl-CoA <-> H+ + NADH + 3-Oxoacyl-CoA in the cytosol. (3S)-3-Hydroxyacyl-CoA:NAD+ oxidoreductase (EC 1.1.1.211), encoded by KMAKEL_15475.
- H+ + NADH + 3-Oxotetradecanoyl-CoA -> NAD + (S)-3-Hydroxytetradecanoyl-CoA in the cytosol. (S)-3-Hydroxytetradecanoyl-CoA:NAD+ oxidoreductase (EC 1.1.1.211), encoded by KMAKEL_15475.
- NAD + 3-Hydroxy-OPC8-CoA <-> H+ + NADH + 3-Oxo-OPC8-CoA in the cytosol. rxn07680 (EC 1.1.1.211), encoded by KMAKEL_15475.
- NAD + 3-Hydroxy-OPC6-CoA <-> H+ + NADH + 3-Oxo-OPC6-CoA in the cytosol. rxn07684 (EC 1.1.1.211), encoded by KMAKEL_15475.
- NAD + 3-Hydroxy-OPC4-CoA <-> H+ + NADH + 3-Oxo-OPC4-CoA in the cytosol. rxn07688 (EC 1.1.1.211), encoded by KMAKEL_15475.

Subsystem: cholesterol degradation to androstenedione I (cholesterol oxidase)